One subsystem of Ca_iYZ766_16-Jun-2014 (riyeyan/iCac-F1ATPase), a genome-scale metabolic model of Clostridium acetobutylicum ATCC 824: 12 reactions and 12 genes.

1. D gluconate hydrolyase, EC 4.2.1.39
   D-Gluconic acid -> 2-Dehydro-3-deoxy-D-gluconate + H2O  (cytoplasm)

2. ATP D Gluconate 6 phosphotransferase, EC 2.7.1.12
   ATP + D-Gluconic acid -> 6-Phospho-D-gluconate + ADP + H+  (cytoplasm)

3. 6-phosphogluconate dehydratase, EC 4.2.1.12
   6-Phospho-D-gluconate -> 2-Dehydro-3-deoxy-6-phospho-D-gluconate + H2O  (cytoplasm)
   Genes: CAC3170 or CAC3604

4. Glycerate kinase2, EC 2.7.1.165, 2.7.1.31
   ATP + D-Glycerate -> 2-Phospho-D-glycerate + ADP  (cytoplasm)

5. 6 Phosphogluconolactonase, EC 3.1.1.31
   D-Glucono-1,5-lactone 6-phosphate + H2O -> 6-Phospho-D-gluconate + H+  (cytoplasm)
   Genes: CAC0086

6. Deoxy ribose phosphate phosphomutase, EC 5.4.2.7
   2-Deoxy-D-ribose 1-phosphate <-> 2-Deoxy-D-ribose 5-phosphate  (cytoplasm)
   Genes: CAC2065

7. 2 Deoxy D ribose 5 phosphate acetaldehyde lyase D glyceraldehyde 3 phosphate forming, EC 4.1.2.4
   2-Deoxy-D-ribose 5-phosphate -> Acetaldehyde + D-Glyceraldehyde 3-phosphate  (cytoplasm)
   Genes: CAC1545

8. Transaldolase, EC 2.2.1.2
   D-Glyceraldehyde 3-phosphate + Sedoheptulose 7-phosphate <-> D-Erythrose 4-phosphate + D-Fructose 6-phosphate  (cytoplasm)
   Genes: CAC1347

9. Transketolase, EC 2.2.1.1
   D-Fructose 6-phosphate + D-Glyceraldehyde 3-phosphate <-> D-Erythrose 4-phosphate + D-Xylulose 5-phosphate  (cytoplasm)
   Genes: CAC0944 or CAC1348

10. Transketolase, EC 2.2.1.1
   D-Glyceraldehyde 3-phosphate + Sedoheptulose 7-phosphate <-> D-Ribose 5-phosphate + D-Xylulose 5-phosphate  (cytoplasm)
   Genes: CAC0944 or CAC1348

11. Ribose 5 Phosphate Isomerase, EC 5.3.1.6
   D-Ribose 5-phosphate <-> D-Ribulose 5-phosphate  (cytoplasm)
   Genes: (CAC0726 or CAC2880) and CAC1431

12. ATP D ribose 5 phosphotransferase, EC 2.7.1.15
   ATP + D-Ribose -> ADP + H+ + D-Ribose 5-phosphate  (cytoplasm)
   Genes: CAC3498

Genes: CAC1545, CAC3170, CAC3604, CAC0086, CAC2065, CAC3498, CAC0726, CAC2880, CAC1431, CAC1347, CAC0944, CAC1348

Subsystem: Pentose phosphate pathway